One subsystem of Penicillium chrysogenum genome-scale model (SysBioChalmers/RAVEN), a genome-scale metabolic model of Penicillium chrysogenum: 3 reactions.

- 3-sulfino-L-alanine => L-cysteate in the cytosol. spontaneous conversion, no gene assigned.
- L-cysteate => CO2 + taurine in the cytosol. 3-sulfo-L-alanine carboxy-lyase (taurine-forming) (EC 4.1.1.15), no gene assigned.
- 2-oxoglutarate + O2 + taurine => aminoacetaldehyde + CO2 + succinate + sulfite in the cytosol. taurine, 2-oxoglutarate:O2 oxidoreductase (sulfite-forming) (EC 1.14.11.17), no gene assigned.

Subsystem: Taurine and hypotaurine metabolism